iCTH659 (maranasgroup/iCTH669): NAD Metabolism
Organism: an organism or community that the file does not name
4 reactions and 5 genes.
The model file names no subsystems; reactions are grouped by the subsystem or pathway that their identifiers have in BiGG, VMH, KEGG or MetaCyc, so a group may be only a fragment of its pathway.

1. Nicotinate-mononucleotide adenylyltransferase, EC 6.3.5.1
   ATP_c + Deamido NAD c + L Glutamine c + H2O_c -> AMP_c + L Glutamate c + H plus c + NAD_c + PPi_c  (cytosol)
   Genes: GenBank_NAD+_synthetase_Clo1313_1901

2. Purine nucleoside phosphorylase, EC 2.4.2.1
   Phosphate_c + N Ribosylnicotinamide c <-> H plus c + Nicotinamide_c + Ribose 1 phosphate c  (cytosol)
   Genes: GenBank_protein_of_unknown_function_DUF152_Clo1313_1306 or GenBank_purine_nucleoside_phosphorylase_I,_inosine_and_guanosine__specific_Clo1313_1056 or GenBank_purine_nucleoside_phosphorylase_Clo1313_2341

3. Nucleotide phosphatase, EC 2.4.2.1
   Nicotinate D ribonucleoside c + Phosphate_c <-> H plus c + Niacin_c + Ribose 1 phosphate c  (cytosol)
   Genes: GenBank_protein_of_unknown_function_DUF152_Clo1313_1306 or GenBank_purine_nucleoside_phosphorylase_I,_inosine_and_guanosine__specific_Clo1313_1056 or GenBank_purine_nucleoside_phosphorylase_Clo1313_2341

4. Nicotinate D-ribonucleotide synthase (ATP), EC 2.7.1.173
   ATP_c + Nicotinate D ribonucleoside c -> ADP_c + H plus c + Nicotinate ribonucleotide c  (cytosol)
   Genes: GenBank_serine/threonine_protein_kinase_with_PASTA_sensors_Clo1313_1663